AGORA2 Clostridioides difficile 70 100 2010: Peptide metabolism
Organism: Clostridioides difficile 70 100 2010
18 reactions and 7 genes.

reaction | equation | compartment | EC | gene rule | PMID
ALAASP1c: Hydrolysis of L-alanyl-L-aspartate | L-alanyl-L-aspartate + H2O <-> L-alanine + L-aspartate | cytosol | 3.4.11.23 | (HMPREF9945_RS12975 or HMPREF9945_RS10700) or HMPREF9945_RS06600 or (HMPREF9945_RS01175 or HMPREF9945_RS01895 or HMPREF9945_RS00555) or HMPREF9945_RS10095 | -
ALAGLN1c: Hydrolysis of L-alanyl-L-glutamine | L-alanyl-L-glutamine + H2O <-> L-alanine + L-glutamine | cytosol | 3.4.11.23 | (HMPREF9945_RS10700 or HMPREF9945_RS12975) or HMPREF9945_RS06600 or (HMPREF9945_RS00555 or HMPREF9945_RS01895 or HMPREF9945_RS01175) or HMPREF9945_RS10095 | -
ALAGLU1c: Hydrolysis of L-alanyl-L-glutamate | L-alanyl-L-glutamate + H2O <-> L-alanine + L-glutamate | cytosol | 3.4.11.23 | (HMPREF9945_RS12975 or HMPREF9945_RS10700) or HMPREF9945_RS06600 or (HMPREF9945_RS00555 or HMPREF9945_RS01895 or HMPREF9945_RS01175) or HMPREF9945_RS10095 | -
ALAGLY1c: Hydrolysis of L-alanylglycine | L-alanylglycine + H2O <-> L-alanine + Glycine | cytosol | 3.4.11.23 | (HMPREF9945_RS12975 or HMPREF9945_RS10700) or HMPREF9945_RS06600 or (HMPREF9945_RS00555 or HMPREF9945_RS01175 or HMPREF9945_RS01895) or HMPREF9945_RS10095 | -
ALAHIS1c: Hydrolysis of L-alanyl-L-histidine | L-alanyl-L-histidine + H2O <-> L-alanine + L-histidine | cytosol | 3.4.11.23 | (HMPREF9945_RS10700 or HMPREF9945_RS12975) or HMPREF9945_RS06600 or (HMPREF9945_RS01895 or HMPREF9945_RS01175 or HMPREF9945_RS00555) or HMPREF9945_RS10095 | -
ALALEU1c: Hydrolysis of L-alanyl-L-leucine | L-alanyl-L-leucine + H2O <-> L-alanine + L-leucine | cytosol | 3.4.11.23 | (HMPREF9945_RS12975 or HMPREF9945_RS10700) or HMPREF9945_RS06600 or (HMPREF9945_RS00555 or HMPREF9945_RS01895 or HMPREF9945_RS01175) or HMPREF9945_RS10095 | -
ALATHR1c: Hydrolysis of L-alanyl-L-threonine | L-alanyl-L-threonine + H2O <-> L-alanine + L-threonine | cytosol | 3.4.11.23 | (HMPREF9945_RS12975 or HMPREF9945_RS10700) or HMPREF9945_RS06600 or (HMPREF9945_RS00555 or HMPREF9945_RS01895 or HMPREF9945_RS01175) or HMPREF9945_RS10095 | -
METALA1c: Hydrolysis of L-methionyl-L-alanine | H2O + L-methionyl-L-alanine <-> L-alanine + L-methionine | cytosol | 3.4.11.23 | (HMPREF9945_RS10700 or HMPREF9945_RS12975) or HMPREF9945_RS06600 or (HMPREF9945_RS01175 or HMPREF9945_RS01895 or HMPREF9945_RS00555) or HMPREF9945_RS10095 | -
GLYMET1c: Hydrolysis of Glycyl-L-methionine | Glycyl-L-methionine + H2O <-> Glycine + L-methionine | cytosol | 3.4.11.23 | (HMPREF9945_RS10700 or HMPREF9945_RS12975) or HMPREF9945_RS06600 or (HMPREF9945_RS01895 or HMPREF9945_RS01175 or HMPREF9945_RS00555) or HMPREF9945_RS10095 | -
GLYASN1c: Hydrolysis of Glycyl-L-asparagine | Glycyl-L-asparagine + H2O <-> L-asparagine + Glycine | cytosol | 3.4.11.23 | (HMPREF9945_RS10700 or HMPREF9945_RS12975) or HMPREF9945_RS06600 or (HMPREF9945_RS01895 or HMPREF9945_RS01175 or HMPREF9945_RS00555) or HMPREF9945_RS10095 | -
GLYASP1c: Hydrolysis of Glycyl-L-aspartate | Glycyl-L-aspartate + H2O <-> L-aspartate + Glycine | cytosol | 3.4.11.23 | (HMPREF9945_RS10700 or HMPREF9945_RS12975) or HMPREF9945_RS06600 or (HMPREF9945_RS00555 or HMPREF9945_RS01895 or HMPREF9945_RS01175) or HMPREF9945_RS10095 | -
GLYGLN1c: Hydrolysis of Glycyl-L-glutamine | Glycyl-L-glutamine + H2O <-> L-glutamine + Glycine | cytosol | 3.4.11.23 | (HMPREF9945_RS10700 or HMPREF9945_RS12975) or HMPREF9945_RS06600 or (HMPREF9945_RS01895 or HMPREF9945_RS01175 or HMPREF9945_RS00555) or HMPREF9945_RS10095 | -
GLYGLU1c: Hydrolysis of Glycyl-L-glutamate | Glycyl-L-glutamate + H2O <-> L-glutamate + Glycine | cytosol | 3.4.11.23 | (HMPREF9945_RS12975 or HMPREF9945_RS10700) or HMPREF9945_RS06600 or (HMPREF9945_RS00555 or HMPREF9945_RS01895 or HMPREF9945_RS01175) or HMPREF9945_RS10095 | -
GLYLEUHYDROc: Hydrolysis of Glycylleucine | Glycylleucine + H2O <-> Glycine + L-leucine | cytosol | 3.4.11.2 | (HMPREF9945_RS12975 or HMPREF9945_RS10700) or HMPREF9945_RS06600 or (HMPREF9945_RS01895 or HMPREF9945_RS01175 or HMPREF9945_RS00555) or HMPREF9945_RS10095 | -
GLYPHEHYc: Hydrolysis of Glycylphenylalanine | Glycylphenylalanine + H2O <-> Glycine + L-phenylalanine | cytosol | 3.4.11.2 | (HMPREF9945_RS10700 or HMPREF9945_RS12975) or HMPREF9945_RS06600 or (HMPREF9945_RS01895 or HMPREF9945_RS01175 or HMPREF9945_RS00555) or HMPREF9945_RS10095 | -
GLYPROPRO1c: Hydrolysis of Prolylglycine | Glycylproline + H2O <-> Glycine + L-proline | cytosol | 3.4.13.18 | (HMPREF9945_RS10700 or HMPREF9945_RS12975) or HMPREF9945_RS06600 or (HMPREF9945_RS01175 or HMPREF9945_RS01895 or HMPREF9945_RS00555) or HMPREF9945_RS10095 | -
GLYTYR1c: Hydrolysis of Glycyl-L-tyrosine | Glycyl-L-tyrosine + H2O <-> Glycine + L-tyrosine | cytosol | 3.4.11.23 | (HMPREF9945_RS10700 or HMPREF9945_RS12975) or HMPREF9945_RS06600 or (HMPREF9945_RS01175 or HMPREF9945_RS01895 or HMPREF9945_RS00555) or HMPREF9945_RS10095 | -
AMPTASEGC: Gly-Cys aminopeptidase | Gly-Cys + H2O -> L-cysteine + Glycine | cytosol | - | (HMPREF9945_RS10700 or HMPREF9945_RS12975) or HMPREF9945_RS06600 or (HMPREF9945_RS00555 or HMPREF9945_RS01895 or HMPREF9945_RS01175) or HMPREF9945_RS10095 | -